Context-specific HBEC model from Recon3D via FASTCORE (MSBIDynamics/HMPV-Host-VBOF): Steroid metabolism
Organism: Homo sapiens
26 reactions and 29 genes.

1. 11-Beta-Hydroxysteroid Dehydrogenase Type 1, EC 1.1.1.146
   H+ + NADPH + Cortisone ⇌ NADP+ + Cortisol  (endoplasmic_reticulum)
   Genes: HSD11B1 or HSD11B1
   Evidence: PMID 11673786, 15466942, 7859916

2. 11-Beta-Hydroxysteroid Dehydrogenase Type 2, EC 1.1.1.27
   H+ + NADH + Cortisone ⇌ NAD+ + Cortisol  (endoplasmic_reticulum)
   Genes: HSD11B2
   Evidence: PMID 11673786, 15466942, 7859916

3. 3 Alpha-Hydroxysteroid Dehydrogenase (Type 3), EC 1.1.1.225
   H+ + NADH + 5Alpha-Androstane-3,17-Dione ⇌ Androsterone + NAD+  (endoplasmic_reticulum)
   Genes: AKR1C4
   Evidence: PMID 14643063, 7650035

4. UDP-Glucuronosyltransferase 1-10 Precursor, Microsomal, EC 2.4.1.17
   Androsterone + Uridine-5'-Diphosphate-Glucuronate → Androsterone 3-Glucosiduronic Acid + Uridine Diphosphate  (endoplasmic_reticulum)
   Genes: UGT2B7 or UGT1A10 or UGT2B28 or UGT1A8 or UGT2B17
   Evidence: PMID 11300766, 14643063, 15117964, 9295054

5. Steryl-Sulfatase, EC 3.1.6.2
   H2O + 3Beta-Hydroxyandrost-5-En-17-One 3-Sulfate → H+ + 3Beta-Hydroxyandrost-5-En-17-One + Sulfate  (cytoplasm)
   Genes: STS
   Evidence: PMID 2668275, 6957717

6. Steryl-Sulfatase, EC 3.1.6.2
   H2O + 17Alpha-Hydroxypregnenolone Sulfate ⇌ H+ + Sulfate + 17Alpha-Hydroxypregnenolone  (cytoplasm)
   Genes: STS
   Evidence: PMID 10049998, 1606923

7. Steryl-Sulfatase, EC 3.1.6.2
   H2O + Cholesterol Sulfate ⇌ H+ + Cholesterol + Sulfate  (cytoplasm)
   Genes: STS
   Evidence: PMID 10049998, 1606923

8. Steryl-Sulfatase, EC 3.1.6.2
   H2O + Pregnenolone Sulfate ⇌ H+ + Sulfate + Pregnenolone  (cytoplasm)
   Genes: STS
   Evidence: PMID 10049998, 1606923

9. Steroid Sulfotransferase, EC 2.8.2.2
   3'-Phosphoadenylyl Sulfate + Pregnenolone → H+ + Adenosine 3,5-Bismonophosphate + Pregnenolone Sulfate  (cytoplasm)
   Genes: SULT2A1 or SULT2B1 or SULT1A3
   Evidence: PMID 12145317, 9799594

10. Steryl-Sulfatase, EC 3.1.6.2
   H2O + 3Beta-Hydroxyandrost-5-En-17-One 3-Sulfate → H+ + 3Beta-Hydroxyandrost-5-En-17-One + Sulfate  (endoplasmic_reticulum)
   Genes: STS
   Evidence: PMID 2668275, 6957717

11. Steryl-Sulfatase, EC 3.1.6.2
   H2O + Cholesterol Sulfate ⇌ H+ + Cholesterol + Sulfate  (endoplasmic_reticulum)
   Genes: STS
   Evidence: PMID 10049998, 1606923

12. Steryl-Sulfatase, EC 3.1.6.2
   H2O + Pregnenolone Sulfate ⇌ H+ + Pregnenolone + Sulfate  (endoplasmic_reticulum)
   Genes: STS
   Evidence: PMID 10049998, 1606923

13. Steryl-Sulfatase, EC 3.1.6.2
   H2O + Estrone 3-Sulfate → H+ + Estrone + Sulfate  (cytoplasm)
   Genes: STS
   Evidence: PMID 2668275, 6957717

14. Steryl-Sulfatase, EC 3.1.6.2
   H2O + Estrone 3-Sulfate → H+ + Estrone + Sulfate  (endoplasmic_reticulum)
   Genes: STS
   Evidence: PMID 2668275, 6957717

15. 17Beta-Estradiol 17-Dehydrogenase, EC 1.1.1.62, 1.1.1.64
   H+ [cytoplasm] + NADPH [endoplasmic_reticulum] + Estrone [endoplasmic_reticulum] → NADP+ [endoplasmic_reticulum] + Estradiol [endoplasmic_reticulum]
   Genes: HSD17B6 or HSD17B2 or HSD17B7P2 or HSD17B1 or HSD17B8 or HSD17B7 or HSD17B12 or HSD17B11 or HSD17B8 or HSD17B8 or HSD17B8 or HSD17B8 or HSD17B8
   Evidence: PMID 19027824

16. UDP-Glucuronosyltransferase 1-10 Precursor, Microsomal, EC 2.4.1.17
   Uridine-5'-Diphosphate-Glucuronate + 3Alpha-Hydroxy-5Beta-Androstan-17-One → 3Alpha-Hydroxy-5Beta-Androstan-17-One 3-Glucosiduronic Acid + Uridine Diphosphate  (endoplasmic_reticulum)
   Genes: UGT1A10 or UGT1A8
   Evidence: PMID 15117964, 9295054

17. UDP-Glucuronosyltransferase 1-10 Precursor, Microsomal, EC 2.4.1.17
   Estriol + Uridine-5'-Diphosphate-Glucuronate → 16-Glucuronide-Estriol + Uridine Diphosphate  (endoplasmic_reticulum)
   Genes: UGT2B4 or UGT1A10 or UGT2B28 or UGT1A8
   Evidence: PMID 11300766, 15117964, 8333863, 9295054

18. UDP-Glucuronosyltransferase 1-10 Precursor, Microsomal, EC 2.4.1.17
   17Beta-Hydroxy-5Alpha-Androstan-3-One + Uridine-5'-Diphosphate-Glucuronate → 5Alpha-Dihydrotestosterone Glucuronide + Uridine Diphosphate  (endoplasmic_reticulum)
   Genes: UGT2B28
   Evidence: PMID 11300766

19. Testicular 17-Beta-Hydroxysteroid Dehydrogenase, EC 1.1.1.62
   H+ + NADPH + Androst-4-Ene-3,17-Dione → NADP+ + Testosterone  (endoplasmic_reticulum)
   Genes: HSD17B3
   Evidence: PMID 12429500
   Note: Human kidney cell line used and Km/Vmax quantified

20. UDP-Glucuronosyltransferase 1-10 Precursor, Microsomal, EC 2.4.1.17
   Testosterone + Uridine-5'-Diphosphate-Glucuronate → Uridine Diphosphate + Testosterone 3-Glucosiduronic Acid  (endoplasmic_reticulum)
   Genes: UGT1A10 or UGT2B28 or UGT1A8
   Evidence: PMID 11300766, 15117964, 9295054

21. 11Beta-Hydroxysteroid Dehydrogenase, EC 1.1.1.146
   NADP+ + Cortisol → H+ + NADPH + Cortisone  (cytoplasm)
   Genes: HSD11B1
   Evidence: PMID 1885595

22. 3Alpha-Hydroxysteroid 3-Dehydrogenase (Re-Specific), EC 1.1.1.213
   NADP+ + 3Alpha-Hydroxy-5Alpha-Pregnan-20-One ⇌ H+ + NADPH + 5Alpha-Pregnane-3,20-Dione  (cytoplasm)
   Genes: AKR1C2 or AKR1C1 or AKR1C3 or AKR1C4

23. Transferred to 1.3.1.30 And 1.3.1.22
   NADP+ + 5Alpha-Pregnane-3,20-Dione ⇌ H+ + NADPH + Progesterone  (cytoplasm)

24. Aldo-Keto Reductase Family 1, Member C1 (Chlordecone Reductase, EC 1.1.1.149
   H+ + NADPH + Progesterone → NADP+ + (20S)-20-Hydroxypregn-4-En-3-One  (cytoplasm)
   Genes: AKR1C1
   Evidence: PMID 8486699

25. 3Alpha, 7Alpha, 12Alpha-Trihydroxy-5Beta-Cholest-24-Enoyl Coenzyme A Hydratase, EC 4.2.1.107
   H2O + 3Alpha,7Alpha,12Alpha-Trihydroxy-5Beta-Cholest-24-Enoyl Coenzyme A → (24R,25R)-3Alpha,7Alpha,12Alpha,24-Tetrahydroxy-5Beta-Cholestan-26-Oyl Coenzyme A  (mitochondrion)
   Genes: HSD17B4
   Evidence: PMID 10709654

26. 3-Hydroxyacyl Coenzyme A Dehydrogenase, EC 1.1.1.35, 1.1.1.211
   NAD+ + (24R,25R)-3Alpha,7Alpha,12Alpha,24-Tetrahydroxy-5Beta-Cholestan-26-Oyl Coenzyme A ⇌ H+ + NADH + 3A,7A,12A-Trihydroxy-5B-24-Oxocholestanoyl Coenzyme A  (mitochondrion)
   Genes: HSD17B10 or HADHA or HADH
   Evidence: PMID 10709654